Cardiolipin Biosynthesis CL(14:1(11Z)/16:0/18:0/20:1(13Z)) (PW010020)

Organism: Saccharomyces cerevisiae S288C
Source: YMDB

Proteins
Probable 1-acyl-sn-glycerol-3-phosphate acyltransferase (SLC1, YDL052C, P33333); Glycerol-3-phosphate O-acyltransferase 1 (GPT1, YBL011W, P32784); Glycerol-3-phosphate O-acyltransferase 2 (GPT2, YKR067W, P36148); Lysophospholipid acyltransferase (ALE1, YOR175C, Q08548); CDP-diacylglycerol--glycerol-3-phosphate 3-phosphatidyltransferase (PGS1, YCL004W, P25578); Phosphatidate cytidylyltransferase (CDS1, YBR029C, P38221); Cardiolipin synthase (CRD1, YDL142C, Q07560); Lipase 5 (TGL5, YOR081C, Q12043); Lipase 4 (TGL4, YKR089C, P36165); Phosphatidylglycerophosphatase GEP4, mitochondrial (GEP4, YHR100C, P38812); Taz1p (N1NWI7); Cld1p (N1P9W4); Mitochondrial distribution and morphology protein 35 (MDM35, YKL053C-A, O60200); Mitochondrial distribution and morphology protein 10 (MDM10, YAL010C, P18409); Maintenance of mitochondrial morphology protein 1 (MMM1, YLL006W, P41800); Mitochondrial distribution and morphology protein 34 (MDM34, YGL219C, P53083); Phosphatidate cytidylyltransferase, mitochondrial (TAM41, YGR046W, P53230); Protein UPS1, mitochondrial (UPS1, YLR193C, Q05776); Lysophosphatidic acid:oleoyl-CoA acyltransferase 1 (LOA1, YPR139C, Q06508); Mitochondrial distribution and morphology protein 12 (MDM12, YOL009C, Q92328)

Metabolites
Coenzyme A; Glycerol 3-phosphate; Pyrophosphate; LPA(16:0/0:0); Cytidine triphosphate; Palmityl-CoA; Dihydroxyacetone phosphate; Cytidine monophosphate; NADPH; NADP; hexadec-2-enoyl-CoA; palmitoyl-CoA; hydron; water; phosphate; PA(16:0/16:1(9Z)); CL(14:1(11Z)/16:0/18:0/20:1(13Z)); 1-MLCL(0:0/16:0/16:0/16:0); 2-MLCL(16:0/16:0/16:0/0:0); CDP-DG(14:1(11Z)/16:0); CDP-DG(18:0/20:1(13Z)); PA(14:1(11Z)/16:0); PGP(14:1(11Z)/16:0); PG(14:1(11Z)/16:0); Glycerone phosphate

Reactions of these enzymes among the pathway's metabolites
1. PA(14:1(11Z)/16:0) + Hydrogen Ion + Cytidine triphosphate => Pyrophosphate + CDP-DG(14:1(11Z)/16:0); enzyme: Phosphatidate cytidylyltransferase (CDS1), Phosphatidate cytidylyltransferase, mitochondrial (TAM41)
2. CDP-DG(14:1(11Z)/16:0) + Glycerol 3-phosphate => PGP(14:1(11Z)/16:0) + Hydrogen Ion + Cytidine monophosphate; enzyme: CDP-diacylglycerol--glycerol-3-phosphate 3-phosphatidyltransferase (PGS1)
3. PGP(14:1(11Z)/16:0) + Water => Phosphate + PG(14:1(11Z)/16:0); enzyme: Phosphatidylglycerophosphatase GEP4, mitochondrial (GEP4)
4. PG(14:1(11Z)/16:0) + CDP-DG(18:0/20:1(13Z)) => Cytidine monophosphate + Hydrogen Ion + CL(14:1(11Z)/16:0/18:0/20:1(13Z)); enzyme: Cardiolipin synthase (CRD1)
5. CL(14:1(11Z)/16:0/18:0/20:1(13Z)) => 1-MLCL(0:0/16:0/16:0/16:0); enzyme: Cld1p (N1P9W4)
6. 2-MLCL(16:0/16:0/16:0/0:0) => CL(14:1(11Z)/16:0/18:0/20:1(13Z)); enzyme: Taz1p (N1NWI7)